BIN_10_SEED_model (joshamilton/Hamilton_acI_2017): Valine, leucine and isoleucine degradation
Organism: an organism or community that the file does not name
9 reactions and 4 genes.
The model file names no subsystems; reactions are grouped by the subsystem or pathway that their identifiers have in BiGG, VMH, KEGG or MetaCyc, so a group may be only a fragment of its pathway.

reaction | equation | compartment | EC | gene rule | PMID
(S)-3-Hydroxyisobutyryl-CoA hydro-lyase | Methacrylyl-CoA + H2O <=> (S)-3-Hydroxyisobutyryl-CoA | cytosol_0 | 4.2.1.17 | BIN_10_CDS_2098 | -
L-Leucine:2-oxoglutarate aminotransferase | 2-Oxoglutarate + L-Leucine <=> 4MOP + L-Glutamate | cytosol_0 | 2.6.1.6 | BIN_10_CDS_1962 | -
L-Isoleucine:2-oxoglutarate aminotransferase | 2-Oxoglutarate + L-Isoleucine <=> 3MOP + L-Glutamate | cytosol_0 | 2.6.1.42 | BIN_10_CDS_1962 | -
L-Valine:2-oxoglutarate aminotransferase | 2-Oxoglutarate + L-Valine <=> 3-Methyl-2-oxobutanoate + L-Glutamate | cytosol_0 | 2.6.1.6 | BIN_10_CDS_1962 | -
3-methylbutanoyl-CoA:enzyme N6-(dihydrolipoyl)lysine | Isovaleryl-CoA + Dihydrolipoamide <=> S-(3-Methylbutanoyl)-dihydrolipoamide-E + CoA | cytosol_0 | 2.3.1.168 | BIN_10_CDS_2117 | -
Propanoyl-CoA:acetyl-CoA C-acyltransferase | Propionyl-CoA + Acetyl-CoA <=> 2-Methylacetoacetyl-CoA + CoA | cytosol_0 | 2.3.1.16 | BIN_10_CDS_1238 | -
(S)-2-methylbutanoyl-CoA:enzyme N6-(dihydrolipoyl)lysine | Dihydrolipoamide + 2-Methylbutyryl-CoA <=> CoA + S-(2-Methylbutanoyl)-dihydrolipoamide-E | cytosol_0 | 2.3.1.168 | BIN_10_CDS_2117 | -
(2S,3S)-3-Hydroxy-2-methylbutanoyl-CoA hydro-liase | 2-methyl-3-hydroxy-butyryl-CoA <=> H2O + Tiglyl-CoA | cytosol_0 | 4.2.1.17 | BIN_10_CDS_2098 | -
2-methylpropanoyl-CoA:enzyme N6-(dihydrolipoyl)lysine | Dihydrolipoamide + Isobutyryl-CoA <=> CoA + S-(2-Methylpropionyl)-dihydrolipoamide | cytosol_0 | 2.3.1.168 | BIN_10_CDS_2117 | -

Genes: BIN_10_CDS_2098, BIN_10_CDS_1962, BIN_10_CDS_2117, BIN_10_CDS_1238